One subsystem of ecModel_batch (SysBioChalmers/EnzymeConstrained_humanModels), a genome-scale metabolic model of Homo sapiens: 108 reactions and 32 genes.

1. HMR 2393
   (7Z,10Z,13Z,16Z)-docosatetraenoyl-CoA + H+ + NADPH + O2 -> (4Z,7Z,10Z,13Z,16Z)-docosapentaenoyl-CoA + 2 H2O + NADP+  (cytosol)

2. (arm)
   H+ + linoleoyl-CoA + NADPH + O2 -> pmet_HMR_2368  (cytosol)
   Genes: FADS2 or FADS1 or FADS3

3. (No1)
   0.0073409 prot_O95864 [extracellular] + pmet_HMR_2368 [cytosol] -> gamma-linolenoyl-CoA [cytosol] + 2 H2O [cytosol] + NADP+ [cytosol]
   Genes: FADS2

4. (arm)
   gamma-linolenoyl-CoA + H+ + malonyl-CoA -> pmet_HMR_2371  (cytosol)
   Genes: ELOVL5 or ELOVL1 or ELOVL7 or ELOVL6 or ELOVL2

5. (No1)
   0.00010288 prot_Q9NYP7 [extracellular] + pmet_HMR_2371 [cytosol] -> 3-oxo-dihomo-gamma-linolenoyl-CoA [cytosol] + CO2 [cytosol] + CoA [cytosol]
   Genes: ELOVL5

6. HMR 2374
   3-oxo-dihomo-gamma-linolenoyl-CoA + H+ + NADPH -> 3(S)-hydroxy-dihomo-gamma-linolenoyl-CoA + NADP+  (cytosol)

7. HMR 2376
   3(S)-hydroxy-dihomo-gamma-linolenoyl-CoA -> H2O + trans-2-cis,cis,cis-8,11,14-eicosatetraenoyl-CoA  (cytosol)

8. (No1)
   H+ [cytosol] + NADPH [cytosol] + trans-2-cis,cis,cis-8,11,14-eicosatetraenoyl-CoA [cytosol] + 0.0016244 prot_Q9NZ01 [extracellular] -> dihomo-gamma-linolenoyl-CoA [cytosol] + NADP+ [cytosol]
   Genes: TECR

9. (arm)
   dihomo-gamma-linolenoyl-CoA + H+ + NADPH + O2 -> pmet_HMR_2380  (cytosol)
   Genes: FADS2 or FADS1 or FADS3

10. (No1)
   0.0073409 prot_O95864 [extracellular] + pmet_HMR_2380 [cytosol] -> arachidonyl-CoA [cytosol] + 2 H2O [cytosol] + NADP+ [cytosol]
   Genes: FADS2

11. (arm)
   arachidonyl-CoA + H+ + malonyl-CoA -> pmet_HMR_2383  (cytosol)
   Genes: ELOVL5 or ELOVL1 or ELOVL7 or ELOVL6 or ELOVL2

12. (No1)
   0.00010288 prot_Q9NYP7 [extracellular] + pmet_HMR_2383 [cytosol] -> 3-oxo-docosa-7,10,13,16-all-cis-tetraenoyl-CoA [cytosol] + CO2 [cytosol] + CoA [cytosol]
   Genes: ELOVL5

13. (No1)
   3-oxo-docosa-7,10,13,16-all-cis-tetraenoyl-CoA [cytosol] + H+ [cytosol] + NADPH [cytosol] + 4.7893e-05 prot_Q53GQ0 [extracellular] -> 3(S)-hydroxy-docosa-7,10,13,16-all-cis-tetraenoyl-CoA [cytosol] + NADP+ [cytosol]
   Genes: HSD17B12

14. (arm)
   3(S)-hydroxy-docosa-7,10,13,16-all-cis-tetraenoyl-CoA -> pmet_HMR_2389  (cytosol)
   Genes: HACD3 or HIGD2A or HACD1 or HACD2

15. (No1)
   6.6138e-11 prot_Q9P035 [extracellular] + pmet_HMR_2389 [cytosol] -> (2E,7Z,10Z,13Z,16Z)-docosapentaenoyl-CoA [cytosol] + H2O [cytosol]
   Genes: HACD3

16. (No2)
   6.6138e-11 prot_Q9BW72 [extracellular] + pmet_HMR_2389 [cytosol] -> (2E,7Z,10Z,13Z,16Z)-docosapentaenoyl-CoA [cytosol] + H2O [cytosol]
   Genes: HIGD2A

17. (No3)
   6.6138e-11 prot_B0YJ81 [extracellular] + pmet_HMR_2389 [cytosol] -> (2E,7Z,10Z,13Z,16Z)-docosapentaenoyl-CoA [cytosol] + H2O [cytosol]
   Genes: HACD1

18. (No4)
   6.6138e-11 prot_Q6Y1H2 [extracellular] + pmet_HMR_2389 [cytosol] -> (2E,7Z,10Z,13Z,16Z)-docosapentaenoyl-CoA [cytosol] + H2O [cytosol]
   Genes: HACD2

19. (No2)
   0.00010288 prot_Q9BW60 [extracellular] + pmet_HMR_2383 [cytosol] -> 3-oxo-docosa-7,10,13,16-all-cis-tetraenoyl-CoA [cytosol] + CO2 [cytosol] + CoA [cytosol]
   Genes: ELOVL1

20. (No3)
   0.00010288 prot_A1L3X0 [extracellular] + pmet_HMR_2383 [cytosol] -> 3-oxo-docosa-7,10,13,16-all-cis-tetraenoyl-CoA [cytosol] + CO2 [cytosol] + CoA [cytosol]
   Genes: ELOVL7

21. (No4)
   0.00010288 prot_Q9H5J4 [extracellular] + pmet_HMR_2383 [cytosol] -> 3-oxo-docosa-7,10,13,16-all-cis-tetraenoyl-CoA [cytosol] + CO2 [cytosol] + CoA [cytosol]
   Genes: ELOVL6

22. (No5)
   0.00010288 prot_Q9NXB9 [extracellular] + pmet_HMR_2383 [cytosol] -> 3-oxo-docosa-7,10,13,16-all-cis-tetraenoyl-CoA [cytosol] + CO2 [cytosol] + CoA [cytosol]
   Genes: ELOVL2

23. (No2)
   0.00079365 prot_O60427 [extracellular] + pmet_HMR_2380 [cytosol] -> arachidonyl-CoA [cytosol] + 2 H2O [cytosol] + NADP+ [cytosol]
   Genes: FADS1

24. (No3)
   0.00079365 prot_Q9Y5Q0 [extracellular] + pmet_HMR_2380 [cytosol] -> arachidonyl-CoA [cytosol] + 2 H2O [cytosol] + NADP+ [cytosol]
   Genes: FADS3

25. (arm)
   dihomo-gamma-linolenoyl-CoA + H+ + malonyl-CoA -> pmet_HMR_2415  (cytosol)
   Genes: ELOVL5 or ELOVL1 or ELOVL7 or ELOVL6 or ELOVL2

26. (No1)
   0.00010288 prot_Q9NYP7 [extracellular] + pmet_HMR_2415 [cytosol] -> 3-oxo-docosa-cis,cis,cis-10,13,16-trienoyl-CoA [cytosol] + CO2 [cytosol] + CoA [cytosol]
   Genes: ELOVL5

27. (No1)
   3-oxo-docosa-cis,cis,cis-10,13,16-trienoyl-CoA [cytosol] + H+ [cytosol] + NADPH [cytosol] + 4.7893e-05 prot_Q53GQ0 [extracellular] -> 3(S)-hydroxy-10,13,16-all-cis-docosatrienoyl-CoA [cytosol] + NADP+ [cytosol]
   Genes: HSD17B12

28. (arm)
   3(S)-hydroxy-10,13,16-all-cis-docosatrienoyl-CoA -> pmet_HMR_2419  (cytosol)
   Genes: HACD3 or HIGD2A or HACD1 or HACD2

29. (No1)
   6.6138e-11 prot_Q9P035 [extracellular] + pmet_HMR_2419 [cytosol] -> H2O [cytosol] + trans,cis,cis,cis-2,10,13,16-docosatetraenoyl-CoA [cytosol]
   Genes: HACD3

30. (No1)
   H+ [cytosol] + NADPH [cytosol] + trans,cis,cis,cis-2,10,13,16-docosatetraenoyl-CoA [cytosol] + 0.0016244 prot_Q9NZ01 [extracellular] -> 10,13,16-docosatrienoyl-CoA [cytosol] + NADP+ [cytosol]
   Genes: TECR

31. (No2)
   6.6138e-11 prot_Q9BW72 [extracellular] + pmet_HMR_2419 [cytosol] -> H2O [cytosol] + trans,cis,cis,cis-2,10,13,16-docosatetraenoyl-CoA [cytosol]
   Genes: HIGD2A

32. (No3)
   6.6138e-11 prot_B0YJ81 [extracellular] + pmet_HMR_2419 [cytosol] -> H2O [cytosol] + trans,cis,cis,cis-2,10,13,16-docosatetraenoyl-CoA [cytosol]
   Genes: HACD1

33. (No4)
   6.6138e-11 prot_Q6Y1H2 [extracellular] + pmet_HMR_2419 [cytosol] -> H2O [cytosol] + trans,cis,cis,cis-2,10,13,16-docosatetraenoyl-CoA [cytosol]
   Genes: HACD2

34. (No2)
   0.00010288 prot_Q9BW60 [extracellular] + pmet_HMR_2415 [cytosol] -> 3-oxo-docosa-cis,cis,cis-10,13,16-trienoyl-CoA [cytosol] + CO2 [cytosol] + CoA [cytosol]
   Genes: ELOVL1

35. (No3)
   0.00010288 prot_A1L3X0 [extracellular] + pmet_HMR_2415 [cytosol] -> 3-oxo-docosa-cis,cis,cis-10,13,16-trienoyl-CoA [cytosol] + CO2 [cytosol] + CoA [cytosol]
   Genes: ELOVL7

36. (No4)
   0.00010288 prot_Q9H5J4 [extracellular] + pmet_HMR_2415 [cytosol] -> 3-oxo-docosa-cis,cis,cis-10,13,16-trienoyl-CoA [cytosol] + CO2 [cytosol] + CoA [cytosol]
   Genes: ELOVL6

37. (No5)
   0.00010288 prot_Q9NXB9 [extracellular] + pmet_HMR_2415 [cytosol] -> 3-oxo-docosa-cis,cis,cis-10,13,16-trienoyl-CoA [cytosol] + CO2 [cytosol] + CoA [cytosol]
   Genes: ELOVL2

38. (No2)
   0.00010288 prot_Q9BW60 [extracellular] + pmet_HMR_2371 [cytosol] -> 3-oxo-dihomo-gamma-linolenoyl-CoA [cytosol] + CO2 [cytosol] + CoA [cytosol]
   Genes: ELOVL1

39. (No3)
   0.00010288 prot_A1L3X0 [extracellular] + pmet_HMR_2371 [cytosol] -> 3-oxo-dihomo-gamma-linolenoyl-CoA [cytosol] + CO2 [cytosol] + CoA [cytosol]
   Genes: ELOVL7

40. (No4)
   0.00010288 prot_Q9H5J4 [extracellular] + pmet_HMR_2371 [cytosol] -> 3-oxo-dihomo-gamma-linolenoyl-CoA [cytosol] + CO2 [cytosol] + CoA [cytosol]
   Genes: ELOVL6

41. (No5)
   0.00010288 prot_Q9NXB9 [extracellular] + pmet_HMR_2371 [cytosol] -> 3-oxo-dihomo-gamma-linolenoyl-CoA [cytosol] + CO2 [cytosol] + CoA [cytosol]
   Genes: ELOVL2

42. (No2)
   0.00079365 prot_O60427 [extracellular] + pmet_HMR_2368 [cytosol] -> gamma-linolenoyl-CoA [cytosol] + 2 H2O [cytosol] + NADP+ [cytosol]
   Genes: FADS1

43. (No3)
   0.00079365 prot_Q9Y5Q0 [extracellular] + pmet_HMR_2368 [cytosol] -> gamma-linolenoyl-CoA [cytosol] + 2 H2O [cytosol] + NADP+ [cytosol]
   Genes: FADS3

44. (arm)
   (7Z,10Z,13Z,16Z)-docosatetraenoyl-CoA + H+ + malonyl-CoA -> pmet_HMR_2395  (cytosol)
   Genes: ELOVL5 or ELOVL1 or ELOVL7 or ELOVL6 or ELOVL2

45. (No1)
   0.00010288 prot_Q9NYP7 [extracellular] + pmet_HMR_2395 [cytosol] -> 3-oxo-tetracosa-9,12,15,18-all-cis-tetraenoyl-CoA [cytosol] + CO2 [cytosol] + CoA [cytosol]
   Genes: ELOVL5

46. (No1)
   3-oxo-tetracosa-9,12,15,18-all-cis-tetraenoyl-CoA [cytosol] + H+ [cytosol] + NADPH [cytosol] + 4.7893e-05 prot_Q53GQ0 [extracellular] -> 3(S)-hydroxy-tetracosa-12,15,18,21-all-cis-tetraenoyl-CoA [cytosol] + NADP+ [cytosol]
   Genes: HSD17B12

47. (arm)
   3(S)-hydroxy-tetracosa-12,15,18,21-all-cis-tetraenoyl-CoA -> pmet_HMR_2399  (cytosol)
   Genes: HACD3 or HIGD2A or HACD1 or HACD2

48. (No1)
   6.6138e-11 prot_Q9P035 [extracellular] + pmet_HMR_2399 [cytosol] -> 2-trans-9,12,15,18-all-cis-tetracosapentaenoyl-CoA [cytosol] + H2O [cytosol]
   Genes: HACD3

49. (No1)
   2-trans-9,12,15,18-all-cis-tetracosapentaenoyl-CoA [cytosol] + H+ [cytosol] + NADPH [cytosol] + 0.0016244 prot_Q9NZ01 [extracellular] -> (9Z,12Z,15Z,18Z)-tetracosatetraenoyl-CoA [cytosol] + NADP+ [cytosol]
   Genes: TECR

50. (No2)
   6.6138e-11 prot_Q9BW72 [extracellular] + pmet_HMR_2399 [cytosol] -> 2-trans-9,12,15,18-all-cis-tetracosapentaenoyl-CoA [cytosol] + H2O [cytosol]
   Genes: HIGD2A

51. (No3)
   6.6138e-11 prot_B0YJ81 [extracellular] + pmet_HMR_2399 [cytosol] -> 2-trans-9,12,15,18-all-cis-tetracosapentaenoyl-CoA [cytosol] + H2O [cytosol]
   Genes: HACD1

52. (No4)
   6.6138e-11 prot_Q6Y1H2 [extracellular] + pmet_HMR_2399 [cytosol] -> 2-trans-9,12,15,18-all-cis-tetracosapentaenoyl-CoA [cytosol] + H2O [cytosol]
   Genes: HACD2

53. (No2)
   0.00010288 prot_Q9BW60 [extracellular] + pmet_HMR_2395 [cytosol] -> 3-oxo-tetracosa-9,12,15,18-all-cis-tetraenoyl-CoA [cytosol] + CO2 [cytosol] + CoA [cytosol]
   Genes: ELOVL1

54. (No3)
   0.00010288 prot_A1L3X0 [extracellular] + pmet_HMR_2395 [cytosol] -> 3-oxo-tetracosa-9,12,15,18-all-cis-tetraenoyl-CoA [cytosol] + CO2 [cytosol] + CoA [cytosol]
   Genes: ELOVL7

55. (No4)
   0.00010288 prot_Q9H5J4 [extracellular] + pmet_HMR_2395 [cytosol] -> 3-oxo-tetracosa-9,12,15,18-all-cis-tetraenoyl-CoA [cytosol] + CO2 [cytosol] + CoA [cytosol]
   Genes: ELOVL6

56. (No5)
   0.00010288 prot_Q9NXB9 [extracellular] + pmet_HMR_2395 [cytosol] -> 3-oxo-tetracosa-9,12,15,18-all-cis-tetraenoyl-CoA [cytosol] + CO2 [cytosol] + CoA [cytosol]
   Genes: ELOVL2

57. (arm)
   (6Z,9Z,12Z,15Z,18Z)-tetracosapentaenoyl-CoA + O2 -> pmet_HMR_2408  (peroxisome)
   Genes: ACOX3 or ACOX1

58. (No1)
   12.8601 prot_O15254 [extracellular] + pmet_HMR_2408 [peroxisome] -> H2O2 [peroxisome] + trans-2-all-cis-6,9,12,15,18-tetracosahexaenoyl-CoA [peroxisome]
   Genes: ACOX3

59. (No2)
   12.8601 prot_Q15067 [extracellular] + pmet_HMR_2408 [peroxisome] -> H2O2 [peroxisome] + trans-2-all-cis-6,9,12,15,18-tetracosahexaenoyl-CoA [peroxisome]
   Genes: ACOX1

60. (No1)
   3-oxo-all-cis-6,9,12,15,18-tetracosapentaenoyl-CoA [peroxisome] + CoA [peroxisome] + 1.8769e-05 prot_P09110 [extracellular] + 1.8769e-05 prot_Q9ULV0 [extracellular] -> (4Z,7Z,10Z,13Z,16Z)-docosapentaenoyl-CoA [peroxisome] + acetyl-CoA [peroxisome]
   Genes: ACAA1 and MYO5B

61. (arm)
   H+ + linoleoyl-CoA + malonyl-CoA -> pmet_HMR_2423  (cytosol)
   Genes: ELOVL5 or ELOVL1 or ELOVL7 or ELOVL6 or ELOVL2

62. (No1)
   0.00010288 prot_Q9NYP7 [extracellular] + pmet_HMR_2423 [cytosol] -> 3-oxoeicosa-cis,cis-11,14-dienoyl-CoA [cytosol] + CO2 [cytosol] + CoA [cytosol]
   Genes: ELOVL5

63. (No1)
   3-oxoeicosa-cis,cis-11,14-dienoyl-CoA [cytosol] + H+ [cytosol] + NADPH [cytosol] + 4.7893e-05 prot_Q53GQ0 [extracellular] -> (3S)-hydroxy-eicosa-cis,cis-11,14-dienoyl-CoA [cytosol] + NADP+ [cytosol]
   Genes: HSD17B12

64. (arm)
   (3S)-hydroxy-eicosa-cis,cis-11,14-dienoyl-CoA -> pmet_HMR_2428  (cytosol)
   Genes: HACD3 or HIGD2A or HACD1 or HACD2

65. (No1)
   6.6138e-11 prot_Q9P035 [extracellular] + pmet_HMR_2428 [cytosol] -> H2O [cytosol] + trans,cis,cis-2,11,14-eicosatrienoyl-CoA [cytosol]
   Genes: HACD3

66. (No1)
   H+ [cytosol] + NADPH [cytosol] + trans,cis,cis-2,11,14-eicosatrienoyl-CoA [cytosol] + 0.0016244 prot_Q9NZ01 [extracellular] -> (11Z,14Z)-eicosadienoyl-CoA [cytosol] + NADP+ [cytosol]
   Genes: TECR

67. (arm)
   (11Z,14Z)-eicosadienoyl-CoA + H+ + malonyl-CoA -> pmet_HMR_2433  (cytosol)
   Genes: ELOVL5 or ELOVL1 or ELOVL7 or ELOVL6 or ELOVL2

68. (No1)
   0.00010288 prot_Q9NYP7 [extracellular] + pmet_HMR_2433 [cytosol] -> 3-oxodocasa-cis,cis-13,16-dienoyl-CoA [cytosol] + CO2 [cytosol] + CoA [cytosol]
   Genes: ELOVL5

69. (No1)
   3-oxodocasa-cis,cis-13,16-dienoyl-CoA [cytosol] + H+ [cytosol] + NADPH [cytosol] + 4.7893e-05 prot_Q53GQ0 [extracellular] -> (3S)-hydroxy-docasa-cis,cis-13,16-dienoyl-CoA [cytosol] + NADP+ [cytosol]
   Genes: HSD17B12

70. (arm)
   (3S)-hydroxy-docasa-cis,cis-13,16-dienoyl-CoA -> pmet_HMR_2435  (cytosol)
   Genes: HACD3 or HIGD2A or HACD1 or HACD2

71. (No1)
   6.6138e-11 prot_Q9P035 [extracellular] + pmet_HMR_2435 [cytosol] -> H2O [cytosol] + trans,cis,cis-2,13,16-docasatrienoyl-CoA [cytosol]
   Genes: HACD3

72. (No1)
   H+ [cytosol] + NADPH [cytosol] + trans,cis,cis-2,13,16-docasatrienoyl-CoA [cytosol] + 0.0016244 prot_Q9NZ01 [extracellular] -> (13Z,16Z)-docosadienoyl-CoA [cytosol] + NADP+ [cytosol]
   Genes: TECR

73. (No2)
   6.6138e-11 prot_Q9BW72 [extracellular] + pmet_HMR_2435 [cytosol] -> H2O [cytosol] + trans,cis,cis-2,13,16-docasatrienoyl-CoA [cytosol]
   Genes: HIGD2A

74. (No3)
   6.6138e-11 prot_B0YJ81 [extracellular] + pmet_HMR_2435 [cytosol] -> H2O [cytosol] + trans,cis,cis-2,13,16-docasatrienoyl-CoA [cytosol]
   Genes: HACD1

75. (No4)
   6.6138e-11 prot_Q6Y1H2 [extracellular] + pmet_HMR_2435 [cytosol] -> H2O [cytosol] + trans,cis,cis-2,13,16-docasatrienoyl-CoA [cytosol]
   Genes: HACD2

76. (No2)
   0.00010288 prot_Q9BW60 [extracellular] + pmet_HMR_2433 [cytosol] -> 3-oxodocasa-cis,cis-13,16-dienoyl-CoA [cytosol] + CO2 [cytosol] + CoA [cytosol]
   Genes: ELOVL1

77. (No3)
   0.00010288 prot_A1L3X0 [extracellular] + pmet_HMR_2433 [cytosol] -> 3-oxodocasa-cis,cis-13,16-dienoyl-CoA [cytosol] + CO2 [cytosol] + CoA [cytosol]
   Genes: ELOVL7

78. (No4)
   0.00010288 prot_Q9H5J4 [extracellular] + pmet_HMR_2433 [cytosol] -> 3-oxodocasa-cis,cis-13,16-dienoyl-CoA [cytosol] + CO2 [cytosol] + CoA [cytosol]
   Genes: ELOVL6

79. (No5)
   0.00010288 prot_Q9NXB9 [extracellular] + pmet_HMR_2433 [cytosol] -> 3-oxodocasa-cis,cis-13,16-dienoyl-CoA [cytosol] + CO2 [cytosol] + CoA [cytosol]
   Genes: ELOVL2

80. (No2)
   6.6138e-11 prot_Q9BW72 [extracellular] + pmet_HMR_2428 [cytosol] -> H2O [cytosol] + trans,cis,cis-2,11,14-eicosatrienoyl-CoA [cytosol]
   Genes: HIGD2A

81. (No3)
   6.6138e-11 prot_B0YJ81 [extracellular] + pmet_HMR_2428 [cytosol] -> H2O [cytosol] + trans,cis,cis-2,11,14-eicosatrienoyl-CoA [cytosol]
   Genes: HACD1

82. (No4)
   6.6138e-11 prot_Q6Y1H2 [extracellular] + pmet_HMR_2428 [cytosol] -> H2O [cytosol] + trans,cis,cis-2,11,14-eicosatrienoyl-CoA [cytosol]
   Genes: HACD2

83. (No2)
   0.00010288 prot_Q9BW60 [extracellular] + pmet_HMR_2423 [cytosol] -> 3-oxoeicosa-cis,cis-11,14-dienoyl-CoA [cytosol] + CO2 [cytosol] + CoA [cytosol]
   Genes: ELOVL1

84. (No3)
   0.00010288 prot_A1L3X0 [extracellular] + pmet_HMR_2423 [cytosol] -> 3-oxoeicosa-cis,cis-11,14-dienoyl-CoA [cytosol] + CO2 [cytosol] + CoA [cytosol]
   Genes: ELOVL7

85. (No4)
   0.00010288 prot_Q9H5J4 [extracellular] + pmet_HMR_2423 [cytosol] -> 3-oxoeicosa-cis,cis-11,14-dienoyl-CoA [cytosol] + CO2 [cytosol] + CoA [cytosol]
   Genes: ELOVL6

86. (No5)
   0.00010288 prot_Q9NXB9 [extracellular] + pmet_HMR_2423 [cytosol] -> 3-oxoeicosa-cis,cis-11,14-dienoyl-CoA [cytosol] + CO2 [cytosol] + CoA [cytosol]
   Genes: ELOVL2

87. (arm)
   FAD + gamma-linolenoyl-CoA -> pmet_HMR_3452  (mitochondria)
   Genes: ACADVL or ACADM or ACAD9

88. (No1)
   6.825e-06 prot_P49748 [extracellular] + pmet_HMR_3452 [mitochondria] -> (2E,6Z,9Z,12Z)-octadecatetraenoyl-CoA [mitochondria] + FADH2 [mitochondria]
   Genes: ACADVL

89. (No1)
   (2E,6Z,9Z,12Z)-octadecatetraenoyl-CoA [mitochondria] + H2O [mitochondria] + 4.9017e-08 prot_P30084 [extracellular] + 4.9017e-08 prot_P40939 [extracellular] + 4.9017e-08 prot_Q08426 [extracellular] -> 3(S)-hydroxy-(6Z,9Z,12Z)-octadecatrienoyl-CoA [mitochondria]
   Genes: HADHA and EHHADH and ECHS1

90. (No1)
   3(S)-hydroxy-(6Z,9Z,12Z)-octadecatrienoyl-CoA [mitochondria] + NAD+ [mitochondria] + 1.5288e-07 prot_P40939 [extracellular] + 1.5288e-07 prot_Q16836 [extracellular] + 1.5288e-07 prot_Q99714 [extracellular] -> 3-oxo-(6Z,9Z,12Z)-octadecatrienoyl-CoA [mitochondria] + H+ [mitochondria] + NADH [mitochondria]
   Genes: HSD17B10 and HADHA and HADH

91. (reversible) (No1)
   3-oxo-(6Z,9Z,12Z)-octadecatrienoyl-CoA [mitochondria] + H+ [mitochondria] + NADH [mitochondria] + 5.4466e-07 prot_P40939 [extracellular] + 5.4466e-07 prot_Q16836 [extracellular] + 5.4466e-07 prot_Q99714 [extracellular] -> 3(S)-hydroxy-(6Z,9Z,12Z)-octadecatrienoyl-CoA [mitochondria] + NAD+ [mitochondria]
   Genes: HSD17B10 and HADHA and HADH

92. (reversible) (No1)
   3-oxo-(6Z,9Z,12Z)-octadecatrienoyl-CoA [mitochondria] + CoA [mitochondria] + 1.8769e-05 prot_P40939 [extracellular] + 1.8769e-05 prot_P42765 [extracellular] + 1.8769e-05 prot_P55084 [extracellular] -> (4Z,7Z,10Z)-hexadecatrienoyl-CoA [mitochondria] + acetyl-CoA [mitochondria]
   Genes: HADHA and HADHB and ACAA2

93. (No1)
   (4Z,7Z,10Z)-hexadecatrienoyl-CoA [mitochondria] + acetyl-CoA [mitochondria] + 0.00019841 prot_P40939 [extracellular] + 0.00019841 prot_P42765 [extracellular] + 0.00019841 prot_P55084 [extracellular] -> 3-oxo-(6Z,9Z,12Z)-octadecatrienoyl-CoA [mitochondria] + CoA [mitochondria]
   Genes: HADHA and HADHB and ACAA2

94. (arm)
   (4Z,7Z,10Z)-hexadecatrienoyl-CoA + O2 -> pmet_HMR_3456  (mitochondria)
   Genes: ACADVL or ACADM or ACAD9

95. (No1)
   6.825e-06 prot_P49748 [extracellular] + pmet_HMR_3456 [mitochondria] -> (2E,4Z,7Z,10Z)-hexadecatetraenoyl-CoA [mitochondria] + H2O2 [mitochondria]
   Genes: ACADVL

96. (arm)
   (2E,4Z,7Z,10Z)-hexadecatetraenoyl-CoA + H+ + NADPH -> pmet_HMR_3457  (mitochondria)
   Genes: DECR1 or DECR2

97. (No1)
   pmet_HMR_3457 [mitochondria] + 2.924e-05 prot_Q16698 [extracellular] -> (3Z,7Z,10Z)-hexadecatrienoyl-CoA [mitochondria] + NADP+ [mitochondria]
   Genes: DECR1

98. (arm)
   (3Z,7Z,10Z)-hexadecatrienoyl-CoA -> pmet_HMR_3458  (mitochondria)
   Genes: ECI1 or ECI2

99. (No1)
   1.0175e-05 prot_P42126 [extracellular] + pmet_HMR_3458 [mitochondria] -> trans,cis,cis-2,7,10-hexadecatrienoyl-CoA [mitochondria]
   Genes: ECI1

100. (No2)
   1.0175e-05 prot_O75521 [extracellular] + pmet_HMR_3458 [mitochondria] -> trans,cis,cis-2,7,10-hexadecatrienoyl-CoA [mitochondria]
   Genes: ECI2

101. (reversible) (arm)
   (3Z,7Z,10Z)-hexadecatrienoyl-CoA + NADP+ -> pmet_HMR_3457_REV  (mitochondria)
   Genes: DECR1 or DECR2

102. (reversible) (No1)
   6.4094e-05 prot_Q16698 [extracellular] + pmet_HMR_3457_REV [mitochondria] -> (2E,4Z,7Z,10Z)-hexadecatetraenoyl-CoA [mitochondria] + H+ [mitochondria] + NADPH [mitochondria]
   Genes: DECR1

103. (reversible) (No2)
   6.4094e-05 prot_Q9NUI1 [extracellular] + pmet_HMR_3457_REV [mitochondria] -> (2E,4Z,7Z,10Z)-hexadecatetraenoyl-CoA [mitochondria] + H+ [mitochondria] + NADPH [mitochondria]
   Genes: DECR2

104. (No2)
   pmet_HMR_3457 [mitochondria] + 2.924e-05 prot_Q9NUI1 [extracellular] -> (3Z,7Z,10Z)-hexadecatrienoyl-CoA [mitochondria] + NADP+ [mitochondria]
   Genes: DECR2

105. (No2)
   1.4468e-05 prot_P11310 [extracellular] + pmet_HMR_3456 [mitochondria] -> (2E,4Z,7Z,10Z)-hexadecatetraenoyl-CoA [mitochondria] + H2O2 [mitochondria]
   Genes: ACADM

106. (No3)
   2.8637e-08 prot_Q9H845 [extracellular] + pmet_HMR_3456 [mitochondria] -> (2E,4Z,7Z,10Z)-hexadecatetraenoyl-CoA [mitochondria] + H2O2 [mitochondria]
   Genes: ACAD9

107. (No2)
   1.4468e-05 prot_P11310 [extracellular] + pmet_HMR_3452 [mitochondria] -> (2E,6Z,9Z,12Z)-octadecatetraenoyl-CoA [mitochondria] + FADH2 [mitochondria]
   Genes: ACADM

108. (No3)
   2.8637e-08 prot_Q9H845 [extracellular] + pmet_HMR_3452 [mitochondria] -> (2E,6Z,9Z,12Z)-octadecatetraenoyl-CoA [mitochondria] + FADH2 [mitochondria]
   Genes: ACAD9

Subsystem: Omega-6 fatty acid metabolism